Cardiolipin Biosynthesis CL(22:6(4Z,7Z,10Z,13Z,16Z,19Z)/20:3(11Z,14Z,17Z)/22:6(4Z,7Z,10Z,13Z,16Z,19Z)/20:2(11Z,14Z)) (SMP0249736)

Organism: Homo sapiens
Category: Metabolite Pathway / Metabolic

Description:
Cardiolipin (CL) is an important component of the inner mitochondrial membrane where it constitutes about 20% of the total lipid composition. It is essential for the optimal function of numerous enzymes that are involved in mitochondrial energy metabolism (Wikipedia). Cardiolipin biosynthesis occurs mainly in the mitochondria, but there also exists an alternative synthesis route for CDP-diacylglycerol that takes place in the endoplasmic reticulum. This second route may supplement this pathway. All membrane-localized enzymes are coloured dark green in the image. First, dihydroxyacetone phosphate (or glycerone phosphate) from glycolysis is used by the cytosolic enzyme glycerol-3-phosphate dehydrogenase [NAD(+)] to synthesize sn-glycerol 3-phosphate. Second, the mitochondrial outer membrane enzyme glycerol-3-phosphate acyltransferase esterifies an acyl-group to the sn-1 position of sn-glycerol 3-phosphate to form 1-acyl-sn-glycerol 3-phosphate (lysophosphatidic acid or LPA). Third, the enzyme 1-acyl-sn-glycerol-3-phosphate acyltransferase converts LPA into phosphatidic acid (PA or 1,2-diacyl-sn-glycerol 3-phosphate) by esterifying an acyl-group to the sn-2 position of the glycerol backbone. PA is then transferred to the inner mitochondrial membrane to continue cardiolipin synthesis. Fourth, magnesium-dependent phosphatidate cytidylyltransferase catalyzes the conversion of PA into CDP-diacylglycerol. Fifth, CDP-diacylglycerol--glycerol-3-phosphate 3-phosphatidyltransferase synthesizes phosphatidylglycerophosphate (PGP). Sixth, phosphatidylglycerophosphatase and protein-tyrosine phosphatase dephosphorylates PGP to form phosphatidylglycerol (PG). Last, cardiolipin synthase catalyzes the synthesis of cardiolipin by transferring a phosphatidyl group from a second CDP-diacylglycerol to PG. It requires a divalent metal cation cofactor.

Proteins:
Glycerol-3-phosphate dehydrogenase [NAD(+)], cytoplasmic (GPD1, P21695); 1-Acyl-sn-glycerol-3-phosphate acyltransferase epsilon (AGPAT5, Q9NUQ2); Phosphatidate cytidylyltransferase 2 (CDS2, O95674); CDP-diacylglycerol--glycerol-3-phosphate 3-phosphatidyltransferase, mitochondrial (PGS1, Q32NB8); Phosphatidylglycerophosphatase and protein-tyrosine phosphatase 1 (PTPMT1, Q8WUK0); Cardiolipin synthase (CRLS1, Q9UJA2); Glycerol-3-phosphate acyltransferase

Genes in the diagram:
GPAM

Metabolites:
CDP-DG(22:6(4Z,7Z,10Z,13Z,16Z,19Z)/20:2(11Z,14Z)); Coenzyme A; Cytidine monophosphate; Cytidine triphosphate; Dihydroxyacetone phosphate; Docosahexaenoyl-CoA; Eicosatrienoyl-CoA; Glycerol 3-phosphate; Hydrogen Ion; LysoPA(22:6(4Z,7Z,10Z,13Z,16Z,19Z)/0:0); NAD; NADH; PG(16:0/16:0); Phosphate; Pyrophosphate; Water

Reactions among these elements:
1. Dihydroxyacetone phosphate + NADH => Glycerol 3-phosphate + NAD; catalyst: Glycerol-3-phosphate dehydrogenase [NAD(+)], cytoplasmic (GPD1)
2. Docosahexaenoyl-CoA + Glycerol 3-phosphate => Coenzyme A + LysoPA(22:6(4Z,7Z,10Z,13Z,16Z,19Z)/0:0); catalyst: Glycerol-3-phosphate acyltransferase (GPAM)

References:
PMID 16678169, PMID 21173190, PMID 22409430, PMID 18238778, PMID 16460752, PMID 24549054, PMID 7772607, PMID 14702039, PMID 17974005